AGORA2 Streptococcus mutans TCI 234: Tryptophan metabolism
Organism: Streptococcus mutans TCI 234
14 reactions and 12 genes.

1. 5-Hydroxy-L-Tryptophan Decarboxy-Lyase (5HLTDL), EC 4.1.1.28
   5-hydroxy-L-tryptophan + H+ => CO2 + Serotonin  (cytosol)
   Genes: KAI_RS0103135 or ppc [WP_002266077.1]

2. 5-Hydroxykynurenamine Decarboxy-Lyase (5HXKYNDCL), EC 4.1.1.28
   5-hydroxykynurenine + H+ => 5-Hydroxykynurenamine + CO2  (cytosol)
   Genes: KAI_RS0103135 or ppc [WP_002266077.1]

3. Acetyl Coenzyme A C-Acetyltransferase (ACACT1r), EC 2.3.1.9
   2 Acetyl-CoA <=> Acetoacetyl-CoA + CoA  (cytosol)

4. anthranilate synthase (ANS), EC 4.1.3.27
   chorismate + L-glutamine => anthranilate + L-glutamate + H+ + Pyruvate  (cytosol)
   Genes: KAI_RS0102350 and KAI_RS0102355

5. anthranilate phosphoribosyltransferase (ANPRT), EC 2.4.2.18
   anthranilate + 5-Phospho-alpha-D-ribose 1-diphosphate => Diphosphate + N-(5-Phospho-D-ribosyl)anthranilate  (cytosol)
   Genes: KAI_RS0102360 or WP_002283410.1

6. phosphoribosylanthranilate isomerase (PRAI), EC 5.3.1.24
   N-(5-Phospho-D-ribosyl)anthranilate <=> 1-(2-Carboxyphenylamino)-1-deoxy-D-ribulose 5-phosphate  (cytosol)
   Genes: KAI_RS0102370

7. indole-3-glycerol-phosphate synthase (IGPS), EC 4.1.1.48
   1-(2-Carboxyphenylamino)-1-deoxy-D-ribulose 5-phosphate + H+ => C-(3-Indolyl)-glycerol 3-phosphate + CO2 + H2O  (cytosol)
   Genes: KAI_RS0102365

8. tryptophan synthase (indoleglycerol phosphate) (TRPS1), EC 4.2.1.20
   C-(3-Indolyl)-glycerol 3-phosphate + L-serine => Glyceraldehyde 3-phosphate + H2O + L-tryptophan  (cytosol)
   Genes: KAI_RS0102375 and KAI_RS0102380

9. (1S,2R)-1-C-(indol-3-yl)glycerol 3-phosphate (TRPS3r), EC 4.2.1.20
   C-(3-Indolyl)-glycerol 3-phosphate <=> Glyceraldehyde 3-phosphate + Indole  (cytosol)
   Genes: KAI_RS0102380 and KAI_RS0102375

10. tryptophan synthase (indole) (TRPS2), EC 4.2.1.122, 4.2.1.20
   Indole + L-serine => H2O + L-tryptophan  (cytosol)
   Genes: KAI_RS0102375 and KAI_RS0102380

11. L-Tryptophan Decarboxy-Lyase (LTDCL), EC 4.1.1.28
   H+ + L-tryptophan => CO2 + Tryptamine  (cytosol)
   Genes: ppc [WP_002266077.1] or KAI_RS0103135

12. anthranilate synthase 2 (ANS2), EC 4.1.3.27
   chorismate + Ammonium => anthranilate + H2O + H+ + Pyruvate  (cytosol)
   Genes: KAI_RS0102350 and KAI_RS0102355

13. 5-(2-Formylethyl)-4,6-dihydroxypicolinate: NADP+ Oxidoreductase (FEDHPNTOR)
   5-(beta-Formylethyl)-4,6-dihydroxypicolinate + H2O + NADP+ <=> 5-(beta-Carboxyethyl)-4,6-dihydroxypicolinate + 2 H+ + NADPH  (cytosol)
   Genes: KAI_RS0104330 or WP_019319141.1

14. 5-(2-Formylethyl)-4,6-dihydroxypicolinate: NAD+ Oxidoreductase (FEDHPOR)
   5-(beta-Formylethyl)-4,6-dihydroxypicolinate + H2O + NAD+ <=> 5-(beta-Carboxyethyl)-4,6-dihydroxypicolinate + 2 H+ + NADH  (cytosol)
   Genes: KAI_RS0104330 or WP_019319141.1